Rectum.out.p_ctg.gfa.seq.fa.len.circular.fa.137 (ParkinsonLab/ChickenGIT_modeling): (S)-lactate fermentation to propanoate, acetate and hydrogen
Organism: an organism or community that the file does not name
5 reactions and 3 genes.

1. ATP:acetate phosphotransferase (rxn00225_c0), EC 2.7.2.1
   ATP + Acetate <=> ADP + Acetylphosphate  (cytosol)
   Genes: Rectum_out_p_ctg_gfa_seq_fa_len_circular_1481161_1479962

2. (S)-Lactate:NAD+ oxidoreductase (rxn00499_c0), EC 1.1.1.27
   NAD + L-Lactate <=> H+ + Pyruvate + NADH  (cytosol)
   Genes: Rectum_out_p_ctg_gfa_seq_fa_len_circular_339092_338175

3. Acetyl-CoA:formate C-acetyltransferase (rxn00157_c0), EC 2.3.1.54
   Pyruvate + CoA => Acetyl-CoA + Formate  (cytosol)
   Genes: Rectum_out_p_ctg_gfa_seq_fa_len_circular_296568_298766

4. 3-Mercaptolactate:NAD+ oxidoreductase (rxn02228_c0), EC 1.1.1.27
   NAD + 3-Mercaptolactate <=> H+ + NADH + Mercaptopyruvate  (cytosol)
   Genes: Rectum_out_p_ctg_gfa_seq_fa_len_circular_339092_338175

5. propanoyl-CoA:formate C-propanoyltransferase (rxn04794_c0), EC 2.3.1.54
   CoA + 2-Oxobutyrate => Formate + Propionyl-CoA  (cytosol)
   Genes: Rectum_out_p_ctg_gfa_seq_fa_len_circular_296568_298766